AGORA2 Escherichia coli O104 H4 str LB226692: Nucleotide salvage pathway
Organism: Escherichia coli O104 H4 str LB226692
4 reactions and 4 genes.

1. Adenine Phosphoribosyltransferase, EC 2.4.2.7, 2.4.2.8
   Adenine + 5-Phospho-alpha-D-ribose 1-diphosphate -> AMP + Diphosphate  (cytosol)
   Genes: Escherichia_coli_O104_H4_str_LB226692__.RAST.CDS.147

2. Guanine Phosphoribosyltransferase, EC 2.4.2.22, 2.4.2.7, 2.4.2.8
   Guanine + 5-Phospho-alpha-D-ribose 1-diphosphate -> GMP + Diphosphate  (cytosol)
   Genes: Escherichia_coli_O104_H4_str_LB226692__.RAST.CDS.526 or Escherichia_coli_O104_H4_str_LB226692__.RAST.CDS.387

3. Hypoxanthine Phosphoribosyltransferase (Hypoxanthine), EC 2.4.2.8
   Hypoxanthine + 5-Phospho-alpha-D-ribose 1-diphosphate -> IMP + Diphosphate  (cytosol)
   Genes: Escherichia_coli_O104_H4_str_LB226692__.RAST.CDS.526

4. uracil phosphoribosyltransferase, EC 2.4.2.9
   5-Phospho-alpha-D-ribose 1-diphosphate + uracil -> Diphosphate + UMP  (cytosol)
   Genes: unknown gene and Escherichia_coli_O104_H4_str_LB226692__.RAST.CDS.2897

Genes: Escherichia_coli_O104_H4_str_LB226692__.RAST.CDS.147, Escherichia_coli_O104_H4_str_LB226692__.RAST.CDS.526, Escherichia_coli_O104_H4_str_LB226692__.RAST.CDS.387, Escherichia_coli_O104_H4_str_LB226692__.RAST.CDS.2897